KEGGModel (opencobra/cobratoolbox): pentagalloylglucose biosynthesis
Organism: an organism or community that the file does not name
3 reactions.
The model file names no subsystems; reactions are grouped by the subsystem or pathway that their identifiers have in BiGG, VMH, KEGG or MetaCyc, so a group may be only a fragment of its pathway.

1. UDPglucose:gallate beta-D-glucosyltransferase (R03297)
   Gallate + udpg <-> beta-Glucogallin + UDP C9H11N2O12P2  (cytosol)

2. 1-O-Galloyl-beta-D-glucose:1-O-galloyl-beta-D-glucose (R00049)
   2 beta-Glucogallin <-> D-Glucose + 1-O,6-O-Digalloyl-beta-D-glucose  (cytosol)

3. 1-O-Galloyl-beta-D-glucose:1,2,3,6-tetrakis-O-galloyl-beta-D-glucose (R04498)
   beta-Glucogallin + 1,2,3,6-Tetrakis-O-galloyl-beta-D-glucose <-> D-Glucose + Pentagalloyl-beta-D-glucose  (cytosol)